One subsystem of SRR9205911.asm1 (Gibbons-Lab/2021_microbiome_course_data), a genome-scale metabolic model of an organism or community that the file does not name: 3 reactions and 2 genes.
The model file names no subsystems; reactions are grouped by the subsystem or pathway that their identifiers have in BiGG, VMH, KEGG or MetaCyc, so a group may be only a fragment of its pathway.

reaction | equation | compartment | EC | gene rule | PMID
ARNO | L-Arogenate + NAD+ -> CO2 + H+ + NADH + L-Tyrosine | cytosol | - | k141_31_11 | -
Quinate dehydrogenase  NADP | NADP+ + Quinate <-> 3-Dehydroquinate + H+ + NADPH | cytosol | - | k141_55_40 | -
Anthranilate synthase 2 | Chorismate + Ammonium -> Anthranilate + H2O + H+ + Pyruvate | cytosol | 4.1.3.27 | - | -

Subsystem: Phenylalanine, tyrosine and tryptophan biosynthesis